Microbial metabolism in diverse environments - Cryptomeria japonica (Japanese cedar)
KEGG pathway cjf01120
Organism: Cryptomeria japonica (Japanese cedar) (Eukaryotes > Plants > other Seed plants > Cypress family)
Derived from the reference map by orthology, which does not show that the pathway is active here.
Class: Pathway map

## C4-dicarboxylic acid cycle, NAD - malic enzyme type (module M00171, complete in this genome)
1. Phosphoenolpyruvate <=> Oxaloacetate. Orthophosphate + Oxaloacetate <=> H2O + Phosphoenolpyruvate + CO2 (R00345, EC 4.1.1.31). Catalysed by phosphoenolpyruvate carboxylase: 131055025.
2. Oxaloacetate <=> L-Aspartate. L-Aspartate + 2-Oxoglutarate <=> Oxaloacetate + L-Glutamate (R00355, EC 2.6.1.1). Catalysed by aspartate aminotransferase, cytoplasmic: 131079683; aspartate aminotransferase, mitochondrial: 131047955.
3. L-Aspartate <=> Oxaloacetate. Reaction R00355 (131079683, 131047955), as in step 2 of module M00171.
4. Oxaloacetate <=> (S)-Malate. (S)-Malate + NAD+ <=> Oxaloacetate + NADH + H+ (R00342, EC 1.1.1.37). Catalysed by malate dehydrogenase: 131028825; malate dehydrogenase: 131873358.
5. (S)-Malate <=> Pyruvate. Reaction R00214. No gene is listed for this step.
6. Pyruvate <=> L-Alanine. L-Alanine + 2-Oxoglutarate <=> Pyruvate + L-Glutamate (R00258, EC 2.6.1.2). Catalysed by alanine transaminase: 131056064.
7. L-Alanine <=> Pyruvate. Reaction R00258 (131056064), as in step 6 of module M00171.
8. Pyruvate <=> Phosphoenolpyruvate. ATP + Pyruvate + Orthophosphate <=> AMP + Phosphoenolpyruvate + Diphosphate (R00206, EC 2.7.9.1). Catalysed by pyruvate, orthophosphate dikinase: 131050944.

## C4-dicarboxylic acid cycle, NADP - malic enzyme type (module M00172, complete in this genome)
1. Phosphoenolpyruvate <=> Oxaloacetate. Reaction R00345 (131055025), as in step 1 of module M00171.
2. Oxaloacetate <=> (S)-Malate. (S)-Malate + NADP+ <=> Oxaloacetate + NADPH + H+ (R00343, EC 1.1.1.82). Catalysed by malate dehydrogenase (NADP+): 131048648.
3. (S)-Malate <=> Pyruvate + CO2. (S)-Malate + NADP+ <=> Pyruvate + CO2 + NADPH + H+ (R00216, EC 1.1.1.40). Catalysed by malate dehydrogenase (oxaloacetate-decarboxylating)(NADP+): 131039442, 131052315.
4. Pyruvate <=> Phosphoenolpyruvate. Reaction R00206 (131050944), as in step 8 of module M00171.

## Assimilatory nitrate reduction, nitrate => ammonia (module M00531, complete in this genome)
1. Nitrate <=> Nitrite. Nitrite + NAD+ + H2O <=> Nitrate + NADH + H+ (R00794, EC 1.7.1.1, 1.7.1.2). Catalysed by nitrate reductase (NAD(P)H): 131078681. Alternatively: Nitrite + NADP+ + H2O <=> Nitrate + NADPH + H+ (R00796, EC 1.7.1.2, 1.7.1.3). Catalysed by nitrate reductase (NAD(P)H): 131078681.
2. Nitrite <=> Ammonia. Reaction R00790 or R00787 or R00789. No gene is listed for this step.

## Pentose phosphate pathway, oxidative phase, glucose-6P => ribulose-5P (module M00006, partly present)
1. beta-D-Glucose 6-phosphate <=> D-Glucono-1,5-lactone 6-phosphate. Reaction R02736 or R10907. No gene is listed for this step.
2. D-Glucono-1,5-lactone 6-phosphate <=> 6-Phospho-D-gluconate. D-Glucono-1,5-lactone 6-phosphate + H2O <=> 6-Phospho-D-gluconate (R02035, EC 3.1.1.31). Catalysed by 6-phosphogluconolactonase: 131067018.
3. 6-Phospho-D-gluconate <=> D-Ribulose 5-phosphate. 6-Phospho-D-gluconate + NADP+ <=> D-Ribulose 5-phosphate + CO2 + NADPH + H+ (R01528, EC 1.1.1.44). Catalysed by 6-phosphogluconate dehydrogenase: 131027967. Alternatively: 6-Phospho-D-gluconate + NAD+ <=> D-Ribulose 5-phosphate + CO2 + NADH + H+ (R10221, EC 1.1.1.343). Catalysed by 6-phosphogluconate dehydrogenase: 131027967.

## Further reactions
* Acetyl-CoA <=> Malonyl-CoA. ATP + Acetyl-CoA + HCO3- <=> ADP + Orthophosphate + Malonyl-CoA (R00742, EC 6.4.1.2). Catalysed by acetyl-CoA carboxylase, biotin carboxylase subunit: 131068520; acetyl-CoA carboxylase carboxyl transferase subunit beta: 131027158, 131047010; acetyl-CoA carboxylase / biotin carboxylase 1: 131049283.
* 3-Hydroxypropionyl-CoA <=> Propenoyl-CoA. 3-Hydroxypropionyl-CoA <=> Propenoyl-CoA + H2O (R03045, EC 4.2.1.17). Catalysed by enoyl-CoA hydratase: 131045740.
* Fumarate <=> (S)-Malate. (S)-Malate <=> Fumarate + H2O (R01082, EC 4.2.1.2). Catalysed by fumarate hydratase, class II: 131027215.
* Crotonoyl-CoA <=> (S)-3-Hydroxybutanoyl-CoA. (S)-3-Hydroxybutanoyl-CoA <=> Crotonoyl-CoA + H2O (R03026, EC 4.2.1.17). Catalysed by enoyl-CoA hydratase: 131045740.
* Acetoacetyl-CoA <=> Acetyl-CoA. 2 Acetyl-CoA <=> CoA + Acetoacetyl-CoA (R00238, EC 2.3.1.9). Catalysed by acetyl-CoA C-acetyltransferase: 131047994, 131068315.
* Isocitrate <=> cis-Aconitate. Isocitrate <=> cis-Aconitate + H2O (R01900, EC 4.2.1.3). Catalysed by aconitate hydratase: 131032695.
* cis-Aconitate <=> Citrate. Citrate <=> cis-Aconitate + H2O (R01325, EC 4.2.1.3). Catalysed by aconitate hydratase: 131032695.
* Oxaloacetate + Acetyl-CoA <=> Citrate. Citrate + CoA <=> Acetyl-CoA + H2O + Oxaloacetate (R00351, EC 2.3.3.1). Catalysed by citrate synthase: 131060967.
* 2-Oxoglutarate <=> L-Glutamate. L-Glutamate + NADP+ + H2O <=> 2-Oxoglutarate + Ammonia + NADPH + H+ (R00248, EC 1.4.1.3, 1.4.1.4). Catalysed by glutamate dehydrogenase (NAD(P)+): 131075674; glutamate dehydrogenase (NADP+): 131077564.
* CO2 + D-Ribulose 1,5-bisphosphate <=> 3-Phospho-D-glycerate. D-Ribulose 1,5-bisphosphate + CO2 + H2O <=> 2 3-Phospho-D-glycerate (R00024, EC 4.1.1.39). Catalysed by ribulose-bisphosphate carboxylase large chain: 131875852.
* 3-Phospho-D-glycerate <=> 3-Phospho-D-glyceroyl phosphate. ATP + 3-Phospho-D-glycerate <=> ADP + 3-Phospho-D-glyceroyl phosphate (R01512, EC 2.7.2.3). Catalysed by phosphoglycerate kinase: 131033363.
* D-Glyceraldehyde 3-phosphate <=> Glycerone phosphate (R01015, EC 5.3.1.1). Catalysed by triosephosphate isomerase (TIM): 131027401.
* Sedoheptulose 1,7-bisphosphate <=> Sedoheptulose 7-phosphate. Sedoheptulose 1,7-bisphosphate + H2O <=> Sedoheptulose 7-phosphate + Orthophosphate (R01845, EC 3.1.3.37). Catalysed by sedoheptulose-bisphosphatase: 131042141.
* D-Ribose 5-phosphate <=> D-Ribulose 5-phosphate (R01056, EC 5.3.1.6). Catalysed by ribose 5-phosphate isomerase A: 131061408.
* D-Ribulose 5-phosphate <=> D-Ribulose 1,5-bisphosphate. ATP + D-Ribulose 5-phosphate <=> ADP + D-Ribulose 1,5-bisphosphate (R01523, EC 2.7.1.19). Catalysed by phosphoribulokinase: 131069384.
* L-Serine <=> Hydroxypyruvate. L-Serine + Glyoxylate <=> Hydroxypyruvate + Glycine (R00588, EC 2.6.1.45). Catalysed by alanine-glyoxylate transaminase / serine-glyoxylate transaminase / serine-pyruvate transaminase: 131032106.
* Hydroxypyruvate <=> D-Glycerate. D-Glycerate + NAD+ <=> Hydroxypyruvate + NADH + H+ (R01388, EC 1.1.1.29). Catalysed by glycerate dehydrogenase: 131072682.
* 2-Phospho-D-glycerate <=> Phosphoenolpyruvate. 2-Phospho-D-glycerate <=> Phosphoenolpyruvate + H2O (R00658, EC 4.2.1.11). Catalysed by enolase 1/2/3: 131029604.
* D-Fructose 6-phosphate <=> alpha-D-Glucose 6-phosphate. alpha-D-Glucose 6-phosphate <=> D-Fructose 6-phosphate (R13199, EC 5.3.1.9). Catalysed by glucose-6-phosphate isomerase: 131054810.
* alpha-D-Glucose 6-phosphate <=> beta-D-Glucose 6-phosphate (R02739, EC 5.3.1.9). Catalysed by glucose-6-phosphate isomerase: 131054810.
* 5-Carboxy-2-pentenoyl-CoA <=> (3S)-3-Hydroxyadipyl-CoA. 5-Carboxy-2-pentenoyl-CoA + H2O <=> (3S)-3-Hydroxyadipyl-CoA (R06942, EC 4.2.1.17). Catalysed by enoyl-CoA hydratase: 131045740.
* Acetate <=> Acetyl-CoA. ATP + Acetate + CoA <=> AMP + Diphosphate + Acetyl-CoA (R00235, EC 6.2.1.1). Catalysed by acetate/butyrate---CoA ligase: 131048509.
* Formate + Tetrahydrofolate <=> 10-Formyltetrahydrofolate. Tetrahydrofolate + Formate + ATP <=> ADP + Orthophosphate + 10-Formyltetrahydrofolate (R00943, EC 6.3.4.3). Catalysed by formate--tetrahydrofolate ligase: 131064882.
* 5,10-Methylenetetrahydrofolate <=> 5-Methyltetrahydrofolate. 5-Methyltetrahydrofolate + NAD+ <=> 5,10-Methylenetetrahydrofolate + NADH + H+ (R07168, EC 1.5.1.54). Catalysed by methylenetetrahydrofolate reductase (NADH): 131049088.
* (2R)-3-Sulfolactate <=> 3-Sulfopyruvate. (2R)-3-Sulfolactate + NAD+ <=> 3-Sulfopyruvate + NADH + H+ (R07136, EC 1.1.1.37). Catalysed by malate dehydrogenase: 131028825; malate dehydrogenase: 131873358.
* L-Aspartate <=> 4-Phospho-L-aspartate. ATP + L-Aspartate <=> ADP + 4-Phospho-L-aspartate (R00480, EC 2.7.2.4). Catalysed by aspartate kinase: 131077046; bifunctional aspartokinase / homoserine dehydrogenase 1: 131031450.
* 4-Phospho-L-aspartate <=> L-Aspartate 4-semialdehyde. L-Aspartate 4-semialdehyde + Orthophosphate + NADP+ <=> 4-Phospho-L-aspartate + NADPH + H+ (R02291, EC 1.2.1.11). Catalysed by aspartate-semialdehyde dehydrogenase: 131077695.
* 3-Oxopropanoate <=> Acetyl-CoA. 3-Oxopropanoate + CoA + NAD+ <=> Acetyl-CoA + CO2 + NADH + H+ (R00705, EC 1.2.1.18, 1.2.1.27). Catalysed by malonate-semialdehyde dehydrogenase (acetylating) / methylmalonate-semialdehyde dehydrogenase: 131037325.
* 3-Oxopropanoate <=> Acetyl-CoA. 3-Oxopropanoate + CoA + NADP+ <=> Acetyl-CoA + CO2 + NADPH + H+ (R00706, EC 1.2.1.18). Catalysed by malonate-semialdehyde dehydrogenase (acetylating) / methylmalonate-semialdehyde dehydrogenase: 131037325.
* Oxaloacetate <=> Phosphoenolpyruvate. ATP + Oxaloacetate <=> ADP + Phosphoenolpyruvate + CO2 (R00341, EC 4.1.1.49). Catalysed by phosphoenolpyruvate carboxykinase (ATP): 131045550, 131068066.
* Sulfite <=> Hydrogen sulfide. Hydrogen sulfide + 6 Oxidized ferredoxin + 3 H2O <=> Sulfite + 6 Reduced ferredoxin + 6 H+ (R00859, EC 1.8.7.1). Catalysed by sulfite reductase (ferredoxin): 131053476.
* Acetaldehyde <=> Acetate. Acetaldehyde + NAD+ + H2O <=> Acetate + NADH + H+ (R00710, EC 1.2.1.3). Catalysed by aldehyde dehydrogenase (NAD+): 131033828, 131064384; aldehyde dehydrogenase family 7 member A1: 131038391.
* Glycolate <=> Glyoxylate. Glycolate + NAD+ <=> Glyoxylate + NADH + H+ (R00717, EC 1.1.1.29). Catalysed by glycerate dehydrogenase: 131072682.
* 3-Hydroxypropanoate <=> 3-Oxopropanoate. 3-Hydroxypropanoate + NAD+ <=> 3-Oxopropanoate + NADH + H+ (R01608, EC 1.1.1.59). Catalysed by 3-hydroxyisobutyrate/3-hydroxypropionate dehydrogenase: 131075027.
* Succinate <=> Succinyl-CoA. ITP + Succinate + CoA <=> IDP + Orthophosphate + Succinyl-CoA (R00727, EC 6.2.1.4). Catalysed by succinyl-CoA synthetase alpha subunit: 131040646; succinyl-CoA synthetase beta subunit: 131035867.
* (S)-Malate <=> Glyoxylate. (S)-Malate + CoA <=> Acetyl-CoA + H2O + Glyoxylate (R00472, EC 2.3.3.9). Catalysed by malate synthase: 131028953.
* Pyruvate <=> Acetyl-CoA. Pyruvate + CoA + NAD+ <=> Acetyl-CoA + CO2 + NADH + H+ (R00209, EC 1.2.1.104). Catalysed by pyruvate dehydrogenase E1 component subunit alpha: 131046318, 131051057, 131063954; pyruvate dehydrogenase E1 component subunit beta: 131046353; pyruvate dehydrogenase E2 component (dihydrolipoyllysine-residue acetyltransferase): 131035274, 131061023.
* L-Glutamate <=> L-Glutamine. 2 L-Glutamate + 2 Oxidized ferredoxin <=> L-Glutamine + 2-Oxoglutarate + 2 Reduced ferredoxin + 2 H+ (R00021, EC 1.4.7.1). Catalysed by glutamate synthase (ferredoxin): 131031686.
* L-Glutamate <=> L-Glutamine. 2 L-Glutamate + NAD+ <=> L-Glutamine + 2-Oxoglutarate + NADH + H+ (R00093, EC 1.4.1.14). Catalysed by glutamate synthase (NADH): 131065765.
* L-Glutamate <=> 2-Oxoglutarate. L-Glutamate + NAD+ + H2O <=> 2-Oxoglutarate + Ammonia + NADH + H+ (R00243, EC 1.4.1.3). Catalysed by glutamate dehydrogenase (NAD(P)+): 131075674.
* L-Glutamate <=> 4-Aminobutanoate. L-Glutamate <=> 4-Aminobutanoate + CO2 (R00261, EC 4.1.1.15). Catalysed by glutamate decarboxylase: 131028652, 131028655, 131066345.
* 4-Aminobutanoate <=> Succinate semialdehyde. 4-Aminobutanoate + Pyruvate <=> Succinate semialdehyde + L-Alanine (R10178, EC 2.6.1.96). Catalysed by 4-aminobutyrate---pyruvate transaminase: 131065989.
* 5-Aminolevulinate <=> Porphobilinogen. 2 5-Aminolevulinate <=> Porphobilinogen + 2 H2O (R00036, EC 4.2.1.24). Catalysed by porphobilinogen synthase: 131034004.
* Porphobilinogen <=> Hydroxymethylbilane. 4 Porphobilinogen + H2O <=> Hydroxymethylbilane + 4 Ammonia (R00084, EC 2.5.1.61). Catalysed by hydroxymethylbilane synthase: 131063617.
* Hydroxymethylbilane <=> Uroporphyrinogen III. Hydroxymethylbilane <=> Uroporphyrinogen III + H2O (R03165, EC 4.2.1.75). Catalysed by uroporphyrinogen-III synthase: 131063011.
* Uroporphyrinogen III <=> Precorrin 2. 2 S-Adenosyl-L-methionine + Uroporphyrinogen III <=> 2 S-Adenosyl-L-homocysteine + Precorrin 2 (R03194, EC 2.1.1.107). Catalysed by uroporphyrin-III C-methyltransferase: 131034981.
* Isocitrate <=> 2-Oxoglutarate. Isocitrate + NAD+ <=> 2-Oxoglutarate + CO2 + NADH + H+ (R00709, EC 1.1.1.41). Catalysed by isocitrate dehydrogenase (NAD+): 131028022.
* D-Glyceraldehyde 3-phosphate <=> 3-Phospho-D-glycerate. D-Glyceraldehyde 3-phosphate + NADP+ + H2O <=> 3-Phospho-D-glycerate + NADPH + H+ (R01058, EC 1.2.1.9). Catalysed by glyceraldehyde-3-phosphate dehydrogenase (NADP+): 131076130.
* L-Pipecolate <=> (S)-2,3,4,5-Tetrahydropyridine-2-carboxylate. L-Pipecolate + Oxygen <=> (S)-2,3,4,5-Tetrahydropyridine-2-carboxylate + Hydrogen peroxide (R02204, EC 1.5.3.7). Catalysed by sarcosine oxidase / L-pipecolate oxidase: 131858735.
* L-2-Aminoadipate 6-semialdehyde <=> L-2-Aminoadipate. L-2-Aminoadipate 6-semialdehyde + NAD+ + H2O <=> L-2-Aminoadipate + NADH + H+ (R03102, EC 1.2.1.31). Catalysed by aldehyde dehydrogenase family 7 member A1: 131038391.
* L-2-Aminoadipate 6-semialdehyde <=> L-2-Aminoadipate. L-2-Aminoadipate 6-semialdehyde + NADP+ + H2O <=> L-2-Aminoadipate + NADPH + H+ (R03103, EC 1.2.1.31). Catalysed by aldehyde dehydrogenase family 7 member A1: 131038391.
* L-Serine <=> O-Acetyl-L-serine. L-Serine + Acetyl-CoA <=> O-Acetyl-L-serine + CoA (R00586, EC 2.3.1.30). Catalysed by serine O-acetyltransferase: 131051617.
* Hydrogen sulfide + O-Acetyl-L-serine <=> Acetate + L-Cysteine. O-Acetyl-L-serine + Hydrogen sulfide <=> L-Cysteine + Acetate (R00897, EC 2.5.1.47). Catalysed by cysteine synthase: 131029981, 131047131.
* 2-Phospho-D-glycerate <=> 3-Phospho-D-glycerate (R01518, EC 5.4.2.11, 5.4.2.12). Catalysed by 2,3-bisphosphoglycerate-dependent phosphoglycerate mutase: 131036039; 2,3-bisphosphoglycerate-independent phosphoglycerate mutase: 131078431; 2,3-bisphosphoglycerate-dependent phosphoglycerate mutase: 131039134.
* alpha-D-Glucose 6-phosphate <=> beta-D-Fructose 6-phosphate (R02740, EC 5.3.1.9). Catalysed by glucose-6-phosphate isomerase: 131054810.
* Homogentisate <=> 4-Maleylacetoacetate. Homogentisate + Oxygen <=> 4-Maleylacetoacetate (R02519, EC 1.13.11.5). Catalysed by homogentisate 1,2-dioxygenase: 131040643.
* 3-Fumarylpyruvate <=> Fumarate + Pyruvate. 3-Fumarylpyruvate + H2O <=> Fumarate + Pyruvate (R01085, EC 3.7.1.5). Catalysed by acylpyruvate hydrolase: 131047116.
* Formate <=> CO2. Formate + NAD+ <=> H+ + CO2 + NADH (R00519, EC 1.17.1.9). Catalysed by formate dehydrogenase: 131054349.
* S-(Hydroxymethyl)glutathione <=> S-Formylglutathione. S-(Hydroxymethyl)glutathione + NAD+ <=> S-Formylglutathione + NADH + H+ (R06983, EC 1.1.1.284). Catalysed by S-(hydroxymethyl)glutathione dehydrogenase / alcohol dehydrogenase: 131029928, 131858769.
* S-Formylglutathione <=> Formate. S-Formylglutathione + H2O <=> Formate + Glutathione (R00527, EC 3.1.2.12). Catalysed by S-formylglutathione hydrolase: 131047644.
* D-Gluconic acid <=> 6-Phospho-D-gluconate. ATP + D-Gluconic acid <=> ADP + 6-Phospho-D-gluconate (R01737, EC 2.7.1.12). Catalysed by gluconokinase: 131038051.
* L-Aspartate 4-semialdehyde <=> (2S,4S)-4-Hydroxy-2,3,4,5-tetrahydrodipicolinate. L-Aspartate 4-semialdehyde + Pyruvate <=> (2S,4S)-4-Hydroxy-2,3,4,5-tetrahydrodipicolinate + H2O (R10147, EC 4.3.3.7). Catalysed by 4-hydroxy-tetrahydrodipicolinate synthase: 131041205.
* Xanthine <=> Urate. Xanthine + NAD+ + H2O <=> Urate + NADH + H+ (R02103, EC 1.17.1.4). Catalysed by xanthine dehydrogenase/oxidase: 131079441.
* Urate <=> 5-Hydroxyisourate. Urate + Oxygen + H2O <=> 5-Hydroxyisourate + Hydrogen peroxide (R02106, EC 1.7.3.3). Catalysed by urate oxidase: 131041187.
* (S)-Allantoin <=> Allantoate. (S)-Allantoin + H2O <=> Allantoate (R02425, EC 3.5.2.5). Catalysed by allantoinase: 131029433.
* Urea <=> Cyanamide. Urea <=> Cyanamide + H2O (R00778, EC 4.2.1.69). Catalysed by cyanamide hydratase: 131032711, 131032712, 131032713, 131032714, 131032792, 131875709, 131875710, 131875711.
* Urea <=> HCO3- + Ammonia. Urea + 2 H2O <=> HCO3- + 2 Ammonia (R13420, EC 3.5.1.5). Catalysed by urease: 131061660.
* Ammonia <=> L-Glutamine. ATP + L-Glutamate + Ammonia <=> ADP + Orthophosphate + L-Glutamine (R00253, EC 6.3.1.2). Catalysed by glutamine synthetase: 131059860, 131059861.
* (S)-Ureidoglycolate <=> Ammonia + CO2. (S)-Ureidoglycolate + H2O <=> Glyoxylate + 2 Ammonia + CO2 (R00469, EC 3.5.1.116). Catalysed by ureidoglycolate amidohydrolase: 131037474.
* Allantoate <=> (S)-Ureidoglycine. Allantoate + H2O <=> (S)-Ureidoglycine + Ammonia + CO2 (R02423, EC 3.5.3.9). Catalysed by allantoate deiminase: 131062461.
* (S)-Ureidoglycine <=> (S)-Ureidoglycolate. (S)-Ureidoglycine + H2O <=> (S)-Ureidoglycolate + Ammonia (R05554, EC 3.5.3.26). Catalysed by (S)-ureidoglycine aminohydrolase: 131064880.
* 1,3,7-Trimethyluric acid <=> 3,6,8-Trimethylallantoin. 1,3,7-Trimethyluric acid + Oxygen + 2 H2O <=> 3,6,8-Trimethylallantoin + CO2 + Hydrogen peroxide (R07981, EC 1.7.3.3). Catalysed by urate oxidase: 131041187.
* Sulfate <=> Adenylyl sulfate. ADP + Sulfate <=> Orthophosphate + Adenylyl sulfate (R00530, EC 2.7.7.5). Catalysed by sulfate adenylyltransferase (ADP) / adenylylsulfatase: 131068843.
* 3'-Phosphoadenylyl sulfate <=> Adenylyl sulfate. 3'-Phosphoadenylyl sulfate + H2O <=> Adenylyl sulfate + Orthophosphate (R00508, EC 3.1.3.7). Catalysed by 3'(2'), 5'-bisphosphate nucleotidase / inositol polyphosphate 1-phosphatase: 131065124.
* S-Sulfanylglutathione <=> Sulfite. S-Sulfanylglutathione + Oxygen + H2O <=> Glutathione + Sulfite (R08678, EC 1.13.11.18). Catalysed by sulfur dioxygenase: 131048854.
* Thiosulfate <=> Sulfite. Thiosulfate + Cyanide ion <=> Sulfite + Thiocyanate (R01931, EC 2.8.1.1). Catalysed by thiosulfate/3-mercaptopyruvate sulfurtransferase: 131068570.
* D-Glucose 1-phosphate <=> UDP-glucose. UTP + D-Glucose 1-phosphate <=> Diphosphate + UDP-glucose (R00289, EC 2.7.7.64, 2.7.7.9). Catalysed by UTP--glucose-1-phosphate uridylyltransferase: 131046367; UDP-sugar pyrophosphorylase: 131065414.
* UDP-glucose <=> UDP-glucuronate. UDP-glucose + H2O + 2 NAD+ <=> UDP-glucuronate + 2 NADH + 2 H+ (R00286, EC 1.1.1.22). Catalysed by UDPglucose 6-dehydrogenase: 131062882.
* O-Phospho-L-serine <=> L-Serine. O-Phospho-L-serine + H2O <=> L-Serine + Orthophosphate (R00582, EC 3.1.3.3). Catalysed by phosphoserine phosphatase: 131029621.
* Ethanol <=> Acetaldehyde. Ethanol + NAD+ <=> Acetaldehyde + NADH + H+ (R00754, EC 1.1.1.1). Catalysed by alcohol dehydrogenase: 131026833; S-(hydroxymethyl)glutathione dehydrogenase / alcohol dehydrogenase: 131029928, 131858769; alcohol dehydrogenase class-P: 131047195, 131056205.
* alpha-D-Glucose <=> beta-D-Glucose (R01602, EC 5.1.3.3). Catalysed by aldose 1-epimerase: 131040480, 131045561.
* beta-D-Glucose <=> beta-D-Glucose 6-phosphate. ATP + beta-D-Glucose <=> ADP + beta-D-Glucose 6-phosphate (R01600, EC 2.7.1.1). Catalysed by hexokinase: 131062792.
* alpha-D-Glucose <=> alpha-D-Glucose 6-phosphate. ATP + alpha-D-Glucose <=> ADP + alpha-D-Glucose 6-phosphate (R01786, EC 2.7.1.1). Catalysed by hexokinase: 131062792.
* Benzoyl phosphate <=> Benzoate. Benzoyl phosphate + H2O <=> Benzoate + Orthophosphate (R01421, EC 3.6.1.7). Catalysed by acylphosphatase: 131074375.
* D-Glucuronate <=> D-Glucuronate 1-phosphate. ATP + D-Glucuronate <=> ADP + D-Glucuronate 1-phosphate (R01476, EC 2.7.1.43). Catalysed by glucuronokinase: 131039832.
* D-Glucuronate 1-phosphate <=> UDP-glucuronate. UTP + D-Glucuronate 1-phosphate <=> Diphosphate + UDP-glucuronate (R01381, EC 2.7.7.64). Catalysed by UDP-sugar pyrophosphorylase: 131065414.
* Pyridoxine <=> Pyridoxal. Pyridoxine + NADP+ <=> Pyridoxal + NADPH + H+ (R01708, EC 1.1.1.65). Catalysed by pyridoxine 4-dehydrogenase: 131067191.
* Pyridoxamine <=> Pyridoxal. Pyridoxamine + H2O + Oxygen <=> Pyridoxal + Ammonia + Hydrogen peroxide (R01710, EC 1.4.3.5). Catalysed by pyridoxamine 5'-phosphate oxidase: 131038163; pyridoxal 5'-phosphate synthase / NAD(P)H-hydrate epimerase: 131062988.
* Pyridoxine <=> Pyridoxal. Pyridoxine + Oxygen <=> Pyridoxal + Hydrogen peroxide (R01711, EC 1.4.3.5). Catalysed by pyridoxamine 5'-phosphate oxidase: 131038163; pyridoxal 5'-phosphate synthase / NAD(P)H-hydrate epimerase: 131062988.
* L-Homoserine <=> O-Phospho-L-homoserine. ATP + L-Homoserine <=> ADP + O-Phospho-L-homoserine (R01771, EC 2.7.1.39). Catalysed by homoserine kinase: 131060525.
* O-Phospho-L-homoserine <=> L-Threonine. O-Phospho-L-homoserine + H2O <=> L-Threonine + Orthophosphate (R01466, EC 4.2.3.1). Catalysed by threonine synthase: 131042649.
* L-Threonine <=> Glycine. L-Threonine <=> Glycine + Acetaldehyde (R00751, EC 4.1.2.48). Catalysed by threonine aldolase: 131064020.
* L-Homoserine <=> L-Aspartate 4-semialdehyde. L-Homoserine + NAD+ <=> L-Aspartate 4-semialdehyde + NADH + H+ (R01773, EC 1.1.1.3). Catalysed by bifunctional aspartokinase / homoserine dehydrogenase 1: 131031450.
* L-Homoserine <=> L-Aspartate 4-semialdehyde. L-Homoserine + NADP+ <=> L-Aspartate 4-semialdehyde + NADPH + H+ (R01775, EC 1.1.1.3). Catalysed by bifunctional aspartokinase / homoserine dehydrogenase 1: 131031450.
* Pectin <=> Pectate. Pectin + n H2O <=> n Methanol + Pectate (R02362, EC 3.1.1.11). Catalysed by pectinesterase: 131028658, 131029526, 131035017, 131035034, 131051501, 131069128, 131078779, 131078802, 131078881.
* Pectate <=> Digalacturonate. Pectate + H2O <=> Digalacturonate + Pectate (R02360, EC 3.2.1.15). Catalysed by polygalacturonase: 131028272, 131050728, 131050730, 131075408.
* Pectate <=> 4-(4-Deoxy-alpha-D-gluc-4-enuronosyl)-D-galacturonate. Pectate <=> 4-(4-Deoxy-alpha-D-gluc-4-enuronosyl)-D-galacturonate + Pectate (R02361, EC 4.2.2.2). Catalysed by pectate lyase: 131027376, 131035298, 131035302, 131040347, 131049428, 131049429, 131049432, 131049436, 131051489, 131052064, 131052066, 131052709, 131059208, 131059210, 131068860, 131069695, 131074631, 131078966, 131874353, 131874354, 131874355, 131874360, 131874363.
* (S)-Lactate <=> Pyruvate. (S)-Lactate + NAD+ <=> Pyruvate + NADH + H+ (R00703, EC 1.1.1.27). Catalysed by L-lactate dehydrogenase: 131041823, 131050156.
* LL-2,6-Diaminoheptanedioate <=> meso-2,6-Diaminoheptanedioate (R02735, EC 5.1.1.7). Catalysed by diaminopimelate epimerase: 131065238.
* meso-2,6-Diaminoheptanedioate <=> L-Lysine. meso-2,6-Diaminoheptanedioate <=> L-Lysine + CO2 (R00451, EC 4.1.1.20). Catalysed by diaminopimelate decarboxylase: 131069535.
* 3-Hydroxy-3-(4-methylpent-3-en-1-yl)glutaryl-CoA <=> 7-Methyl-3-oxo-6-octenoyl-CoA. 3-Hydroxy-3-(4-methylpent-3-en-1-yl)glutaryl-CoA <=> 7-Methyl-3-oxo-6-octenoyl-CoA + Acetate (R08090, EC 4.1.3.4). Catalysed by hydroxymethylglutaryl-CoA lyase: 131061586.
* (2E)-5-Methylhexa-2,4-dienoyl-CoA <=> 3-Hydroxy-5-methylhex-4-enoyl-CoA. (2E)-5-Methylhexa-2,4-dienoyl-CoA + H2O <=> 3-Hydroxy-5-methylhex-4-enoyl-CoA (R08093, EC 4.2.1.17). Catalysed by enoyl-CoA hydratase: 131045740.
* O-Phospho-L-serine <=> 3-Phosphonooxypyruvate. O-Phospho-L-serine + 2-Oxoglutarate <=> 3-Phosphonooxypyruvate + L-Glutamate (R04173, EC 2.6.1.52). Catalysed by phosphoserine aminotransferase: 131072569.
* Chloroacetaldehyde <=> Chloroacetic acid. Chloroacetaldehyde + NAD+ + H2O <=> Chloroacetic acid + NADH + H+ (R05286, EC 1.2.1.3). Catalysed by aldehyde dehydrogenase (NAD+): 131033828, 131064384.
* trans-3-Chloro-2-propene-1-ol <=> trans-3-Chloroallyl aldehyde. trans-3-Chloro-2-propene-1-ol + NAD+ <=> trans-3-Chloroallyl aldehyde + NADH + H+ (R05233, EC 1.1.1.1). Catalysed by alcohol dehydrogenase: 131026833; S-(hydroxymethyl)glutathione dehydrogenase / alcohol dehydrogenase: 131029928, 131858769.
* trans-3-Chloroallyl aldehyde <=> trans-3-Chloroacrylic acid. trans-3-Chloroallyl aldehyde + H2O <=> trans-3-Chloroacrylic acid + 2 H+ (R05237, EC 1.2.1.3). Catalysed by aldehyde dehydrogenase (NAD+): 131033828, 131064384.
* cis-3-Chloro-2-propene-1-ol <=> cis-3-Chloroallyl aldehyde. cis-3-Chloro-2-propene-1-ol + NAD+ <=> cis-3-Chloroallyl aldehyde + NADH + H+ (R05234, EC 1.1.1.1). Catalysed by alcohol dehydrogenase: 131026833; S-(hydroxymethyl)glutathione dehydrogenase / alcohol dehydrogenase: 131029928, 131858769.
* cis-3-Chloroallyl aldehyde <=> cis-3-Chloroacrylic acid. cis-3-Chloroallyl aldehyde + H2O <=> cis-3-Chloroacrylic acid + 2 H+ (R05238, EC 1.2.1.3). Catalysed by aldehyde dehydrogenase (NAD+): 131033828, 131064384.
* 1-Hydroxymethylnaphthalene <=> 1-Naphthaldehyde. 1-Hydroxymethylnaphthalene + NAD+ <=> 1-Naphthaldehyde + NADH + H+ (R06917, EC 1.1.1.1). Catalysed by alcohol dehydrogenase: 131026833; S-(hydroxymethyl)glutathione dehydrogenase / alcohol dehydrogenase: 131029928, 131858769.
* (2-Naphthyl)methanol <=> 2-Naphthaldehyde. (2-Naphthyl)methanol + NAD+ <=> 2-Naphthaldehyde + NADH + H+ (R06927, EC 1.1.1.1). Catalysed by alcohol dehydrogenase: 131026833; S-(hydroxymethyl)glutathione dehydrogenase / alcohol dehydrogenase: 131029928, 131858769.
* (R)-Lactate <=> Methylglyoxal. (R)-Lactate <=> Methylglyoxal + H2O (R09796, EC 4.2.1.130). Catalysed by D-lactate dehydratase: 131069708, 131069709, 131069710, 131069713.

## Other genes on the map
* 131055068: prenylcysteine alpha-carboxyl methylesterase [K15889; EC 3.1.1.-]

## Modules complete in this genome
* Pentose phosphate pathway, non-oxidative phase, fructose-6P => ribose-5P (M00007)
* C4-dicarboxylic acid cycle, phosphoenolpyruvate carboxykinase type (M00170)
* C4-dicarboxylic acid cycle, NAD - malic enzyme type (M00171)
* C4-dicarboxylic acid cycle, NADP - malic enzyme type (M00172)
* Assimilatory nitrate reduction, nitrate => ammonia (M00531)
* CAM (Crassulacean acid metabolism), dark (M00168)
* CAM (Crassulacean acid metabolism), light (M00169)
